modelKMX_EST (edkerk/pcSecYeastSpecies): Transport (part 29 of 110)
Organism: an organism or community that the file does not name
21473 reactions and 269 genes.
The model file names no subsystems; reactions are grouped by the subsystem or pathway that their identifiers have in BiGG, VMH, KEGG or MetaCyc, so a group may be only a fragment of its pathway.

3756. KLMA 50390 OG M1 ERAD misfold sec Kar2p complex (KLMA_50390_misfold_ERAD_sec_Kar2p_complex)
   11 H2O[endoplasmic reticulum] + 11 ATP [endoplasmic reticulum] + KLMA_50390_OG_M1 [endoplasmic reticulum] → 11 H+[endoplasmic reticulum] + 11 phosphate [endoplasmic reticulum] + 11 ADP [endoplasmic reticulum] + KLMA_50390_OG_M1_misf [endoplasmic reticulum]

3757. KLMA 50390 OG M1 cycle accumulation sec acc kar2p complex (KLMA_50390_cycle_accumulation_sec_acc_Kar2p_complex)
   110 H2O[endoplasmic reticulum] + 110 ATP [endoplasmic reticulum] + KLMA_50390_OG_M1_misf2 [endoplasmic reticulum] → 110 H+[endoplasmic reticulum] + 110 phosphate [endoplasmic reticulum] + 110 ADP [endoplasmic reticulum] + KLMA_50390_OG_M1_misfolding_acc [endoplasmic reticulum]

3758. KLMA_50390_OG_M1_COPII_TransM_ERGL1B_sec_Sec12p_Sar1p_Sec23p_Sec24p_Bet1p_Bos1p_complex Pre budding complex forming for soluble proteins (KLMA_50390_COPII_TransM_ERGL1B_sec_Sec12p_Sar1p_Sec23p_Sec24p_Bet1p_Bos1p_complex)
   H2O[endoplasmic reticulum] + GTP [endoplasmic reticulum] + KLMA_50390_OG_M1 [endoplasmic reticulum] → H+[endoplasmic reticulum] + GDP [endoplasmic reticulum] + phosphate [endoplasmic reticulum] + KLMA_50390_OG_M1_COP_coated [endoplasmic reticulum]

3759. KLMA_50390_OG_M1_COPII_common_ERGLA_Sec12p_Sar1p_Sec23p_Sec24p_Erv29p COPII formation (KLMA_50390_COPII_ERGL_sec_Sec13p_Sec31p_Sec16p_Sed4p_Sec5p_Sec17p_complex)
   KLMA_50390_OG_M1_COP_coated [endoplasmic reticulum] → KLMA 50390 OG M1 COP coated [cytoplasm]

3760. KLMA_50390_OG_M1_COPII_common_ERGLA_Ypt1p_Uso1p_bug1p_Bet3p_Bet5p_Trs20p_Trs23p_Trs31p_Trs33p COPII fusion (KLMA_50390_COPII_ERGL_sec_Ypt1p_Uso1p_bug1p_Bet3p_Bet5p_Trs20p_Trs23p_Trs31p_Trs33p_complex)
   H2O [cytoplasm] + GTP [cytoplasm] + KLMA 50390 OG M1 COP coated [cytoplasm] → H+ [cytoplasm] + phosphate [cytoplasm] + GDP [cytoplasm] + KLMA 50390 OG M1[Golgi] [Golgi]

3761. KLMA 50396 ERAD misfold sec Kar2p complex (KLMA_50396_misfold_ERAD_sec_Kar2p_complex)
   9 H2O[endoplasmic reticulum] + 9 ATP [endoplasmic reticulum] + KLMA_50396 [endoplasmic reticulum] → 9 H+[endoplasmic reticulum] + 9 phosphate [endoplasmic reticulum] + 9 ADP [endoplasmic reticulum] + KLMA_50396_misf [endoplasmic reticulum]

3762. KLMA 50396 cycle accumulation sec acc kar2p complex (KLMA_50396_cycle_accumulation_sec_acc_Kar2p_complex)
   90 H2O[endoplasmic reticulum] + 90 ATP [endoplasmic reticulum] + KLMA_50396_misf2 [endoplasmic reticulum] → 90 H+[endoplasmic reticulum] + 90 phosphate [endoplasmic reticulum] + 90 ADP [endoplasmic reticulum] + KLMA_50396_misfolding_acc [endoplasmic reticulum]

3763. KLMA_50396_COPII_TransM_ERGL1B_sec_Sec12p_Sar1p_Sec23p_Sec24p_Bet1p_Bos1p_complex Pre budding complex forming for soluble proteins (KLMA_50396_COPII_TransM_ERGL1B_sec_Sec12p_Sar1p_Sec23p_Sec24p_Bet1p_Bos1p_complex)
   H2O[endoplasmic reticulum] + GTP [endoplasmic reticulum] + KLMA_50396 [endoplasmic reticulum] → H+[endoplasmic reticulum] + GDP [endoplasmic reticulum] + phosphate [endoplasmic reticulum] + KLMA_50396_COP_coated [endoplasmic reticulum]

3764. KLMA_50396_COPII_common_ERGLA_Sec12p_Sar1p_Sec23p_Sec24p_Erv29p COPII formation (KLMA_50396_COPII_ERGL_sec_Sec13p_Sec31p_Sec16p_Sed4p_Sec5p_Sec17p_complex)
   KLMA_50396_COP_coated [endoplasmic reticulum] → KLMA 50396 COP coated [cytoplasm]

3765. KLMA_50396_COPII_common_ERGLA_Ypt1p_Uso1p_bug1p_Bet3p_Bet5p_Trs20p_Trs23p_Trs31p_Trs33p COPII fusion (KLMA_50396_COPII_ERGL_sec_Ypt1p_Uso1p_bug1p_Bet3p_Bet5p_Trs20p_Trs23p_Trs31p_Trs33p_complex)
   H2O [cytoplasm] + GTP [cytoplasm] + KLMA 50396 COP coated [cytoplasm] → H+ [cytoplasm] + phosphate [cytoplasm] + GDP [cytoplasm] + KLMA_50396[Golgi] [Golgi]

3766. KLMA_50412_ERNG_FLI_NG_Cwh41p_complex ER Glycan trimming I (KLMA_50412_ERNG_FLI_NG_sec_Cwh41p_complex)
   2 H2O[endoplasmic reticulum] + KLMA_50412_G3M9 [endoplasmic reticulum] → 2 D-glucose[endoplasmic reticulum] + KLMA_50412_G2M9 [endoplasmic reticulum]

3767. KLMA_50412_ERNG_FLII_NG_Rot2p_complex ER Glycan trimming II (KLMA_50412_ERNG_FLII_NG_sec_Rot2p_complex)
   2 H2O[endoplasmic reticulum] + KLMA_50412_G2M9 [endoplasmic reticulum] → 2 D-glucose[endoplasmic reticulum] + KLMA_50412_G1M9 [endoplasmic reticulum]

3768. KLMA_50412_ERNG_FLIII_NG_Rot2p_complex ER Glycan trimming III (KLMA_50412_ERNG_FLIII_NG_sec_Rot2p_complex)
   2 H2O[endoplasmic reticulum] + KLMA_50412_G1M9 [endoplasmic reticulum] → 2 D-glucose[endoplasmic reticulum] + KLMA_50412_M9 [endoplasmic reticulum]

3769. KLMA_50412_ERNG_FLIV_NG_Mns1p_complex ER demanosylation I (KLMA_50412_ERNG_FLIV_NG_sec_Mns1p_complex)
   2 H2O[endoplasmic reticulum] + KLMA_50412_M9 [endoplasmic reticulum] → 2 D-mannose [endoplasmic reticulum] + KLMA_50412_M8 [endoplasmic reticulum]

3770. KLMA_50412_M8_s_COPII_normal_ERGL1A_sec_Sec12p_Sar1p_Sec23p_Sec24p_Erv29p_Bet1p_Bos1p_complex Pre budding complex forming for soluble proteins (KLMA_50412_COPII_normal_ERGL1A_sec_Sec12p_Sar1p_Sec23p_Sec24p_Erv29p_Bet1p_Bos1p_complex)
   H2O[endoplasmic reticulum] + GTP [endoplasmic reticulum] + KLMA_50412_M8 [endoplasmic reticulum] → H+[endoplasmic reticulum] + GDP [endoplasmic reticulum] + phosphate [endoplasmic reticulum] + KLMA_50412_M8_COP_coated [endoplasmic reticulum]

3771. KLMA_50412_M8_COPII_common_ERGLA_Sec12p_Sar1p_Sec23p_Sec24p_Erv29p COPII formation (KLMA_50412_COPII_ERGL_sec_Sec13p_Sec31p_Sec16p_Sed4p_Sec5p_Sec17p_complex)
   KLMA_50412_M8_COP_coated [endoplasmic reticulum] → KLMA 50412 M8 COP coated [cytoplasm]

3772. KLMA_50412_M8_COPII_common_ERGLA_Ypt1p_Uso1p_bug1p_Bet3p_Bet5p_Trs20p_Trs23p_Trs31p_Trs33p COPII fusion (KLMA_50412_COPII_ERGL_sec_Ypt1p_Uso1p_bug1p_Bet3p_Bet5p_Trs20p_Trs23p_Trs31p_Trs33p_complex)
   H2O [cytoplasm] + GTP [cytoplasm] + KLMA 50412 M8 COP coated [cytoplasm] → H+ [cytoplasm] + phosphate [cytoplasm] + GDP [cytoplasm] + KLMA 50412 M8[Golgi] [Golgi]

3773. KLMA 50412 M9 ERAD misfold sec Kar2p complex (KLMA_50412_misfold_ERAD_sec_Kar2p_complex)
   6 H2O[endoplasmic reticulum] + 6 ATP [endoplasmic reticulum] + KLMA_50412_M9 [endoplasmic reticulum] → 6 H+[endoplasmic reticulum] + 6 phosphate [endoplasmic reticulum] + 6 ADP [endoplasmic reticulum] + KLMA_50412_M9_misf [endoplasmic reticulum]

3774. KLMA_50412_M9_ER demanosylation_s_ERAD3A_sec_Mns1p_complex (KLMA_50412_ERAD3A_sec_Mns1p_complex)
   2 H2O[endoplasmic reticulum] + KLMA_50412_M9_misf_G1 [endoplasmic reticulum] → 2 D-mannose [endoplasmic reticulum] + KLMA_50412_M9_misf_G2 [endoplasmic reticulum]

3775. KLMA_50412_M9_ERNG_FL_NG_Htm1p_Pdi1P complex ER demanosylation (KLMA_50412_ERAD4A_sec_Mnl1p_Pdi1p_complex)
   2 H2O[endoplasmic reticulum] + KLMA_50412_M9_misf_G2 [endoplasmic reticulum] → 2 D-mannose [endoplasmic reticulum] + KLMA_50412_M9_misf_G3 [endoplasmic reticulum]

3776. KLMA 50412 M9 cycle accumulation sec acc kar2p complex (KLMA_50412_cycle_accumulation_sec_acc_Kar2p_complex)
   60 H2O[endoplasmic reticulum] + 60 ATP [endoplasmic reticulum] + KLMA_50412_M9_misf2 [endoplasmic reticulum] → 60 H+[endoplasmic reticulum] + 60 phosphate [endoplasmic reticulum] + 60 ADP [endoplasmic reticulum] + KLMA_50412_M9_misfolding_acc [endoplasmic reticulum]

3777. KLMA 50433 ERAD misfold sec Kar2p complex (KLMA_50433_misfold_ERAD_sec_Kar2p_complex)
   8 H2O[endoplasmic reticulum] + 8 ATP [endoplasmic reticulum] + KLMA_50433 [endoplasmic reticulum] → 8 H+[endoplasmic reticulum] + 8 phosphate [endoplasmic reticulum] + 8 ADP [endoplasmic reticulum] + KLMA_50433_misf [endoplasmic reticulum]

3778. KLMA 50433 cycle accumulation sec acc kar2p complex (KLMA_50433_cycle_accumulation_sec_acc_Kar2p_complex)
   80 H2O[endoplasmic reticulum] + 80 ATP [endoplasmic reticulum] + KLMA_50433_misf2 [endoplasmic reticulum] → 80 H+[endoplasmic reticulum] + 80 phosphate [endoplasmic reticulum] + 80 ADP [endoplasmic reticulum] + KLMA_50433_misfolding_acc [endoplasmic reticulum]

3779. KLMA_50433_COPII_TransM_ERGL1B_sec_Sec12p_Sar1p_Sec23p_Sec24p_Bet1p_Bos1p_complex Pre budding complex forming for soluble proteins (KLMA_50433_COPII_TransM_ERGL1B_sec_Sec12p_Sar1p_Sec23p_Sec24p_Bet1p_Bos1p_complex)
   H2O[endoplasmic reticulum] + GTP [endoplasmic reticulum] + KLMA_50433 [endoplasmic reticulum] → H+[endoplasmic reticulum] + GDP [endoplasmic reticulum] + phosphate [endoplasmic reticulum] + KLMA_50433_COP_coated [endoplasmic reticulum]

3780. KLMA_50433_COPII_common_ERGLA_Sec12p_Sar1p_Sec23p_Sec24p_Erv29p COPII formation (KLMA_50433_COPII_ERGL_sec_Sec13p_Sec31p_Sec16p_Sed4p_Sec5p_Sec17p_complex)
   KLMA_50433_COP_coated [endoplasmic reticulum] → KLMA 50433 COP coated [cytoplasm]

3781. KLMA_50433_COPII_common_ERGLA_Ypt1p_Uso1p_bug1p_Bet3p_Bet5p_Trs20p_Trs23p_Trs31p_Trs33p COPII fusion (KLMA_50433_COPII_ERGL_sec_Ypt1p_Uso1p_bug1p_Bet3p_Bet5p_Trs20p_Trs23p_Trs31p_Trs33p_complex)
   H2O [cytoplasm] + GTP [cytoplasm] + KLMA 50433 COP coated [cytoplasm] → H+ [cytoplasm] + phosphate [cytoplasm] + GDP [cytoplasm] + KLMA_50433[Golgi] [Golgi]

3782. KLMA 50434 ERAD misfold sec Kar2p complex (KLMA_50434_misfold_ERAD_sec_Kar2p_complex)
   6 H2O[endoplasmic reticulum] + 6 ATP [endoplasmic reticulum] + KLMA_50434 [endoplasmic reticulum] → 6 H+[endoplasmic reticulum] + 6 phosphate [endoplasmic reticulum] + 6 ADP [endoplasmic reticulum] + KLMA_50434_misf [endoplasmic reticulum]

3783. KLMA 50434 cycle accumulation sec acc kar2p complex (KLMA_50434_cycle_accumulation_sec_acc_Kar2p_complex)
   60 H2O[endoplasmic reticulum] + 60 ATP [endoplasmic reticulum] + KLMA_50434_misf2 [endoplasmic reticulum] → 60 H+[endoplasmic reticulum] + 60 phosphate [endoplasmic reticulum] + 60 ADP [endoplasmic reticulum] + KLMA_50434_misfolding_acc [endoplasmic reticulum]

3784. KLMA_50434_COPII_TransM_ERGL1B_sec_Sec12p_Sar1p_Sec23p_Sec24p_Bet1p_Bos1p_complex Pre budding complex forming for soluble proteins (KLMA_50434_COPII_TransM_ERGL1B_sec_Sec12p_Sar1p_Sec23p_Sec24p_Bet1p_Bos1p_complex)
   H2O[endoplasmic reticulum] + GTP [endoplasmic reticulum] + KLMA_50434 [endoplasmic reticulum] → H+[endoplasmic reticulum] + GDP [endoplasmic reticulum] + phosphate [endoplasmic reticulum] + KLMA_50434_COP_coated [endoplasmic reticulum]

3785. KLMA_50434_COPII_common_ERGLA_Sec12p_Sar1p_Sec23p_Sec24p_Erv29p COPII formation (KLMA_50434_COPII_ERGL_sec_Sec13p_Sec31p_Sec16p_Sed4p_Sec5p_Sec17p_complex)
   KLMA_50434_COP_coated [endoplasmic reticulum] → KLMA 50434 COP coated [cytoplasm]

3786. KLMA_50434_COPII_common_ERGLA_Ypt1p_Uso1p_bug1p_Bet3p_Bet5p_Trs20p_Trs23p_Trs31p_Trs33p COPII fusion (KLMA_50434_COPII_ERGL_sec_Ypt1p_Uso1p_bug1p_Bet3p_Bet5p_Trs20p_Trs23p_Trs31p_Trs33p_complex)
   H2O [cytoplasm] + GTP [cytoplasm] + KLMA 50434 COP coated [cytoplasm] → H+ [cytoplasm] + phosphate [cytoplasm] + GDP [cytoplasm] + KLMA_50434[Golgi] [Golgi]

3787. KLMA 50447 ERAD misfold sec Kar2p complex (KLMA_50447_misfold_ERAD_sec_Kar2p_complex)
   2 H2O[endoplasmic reticulum] + 2 ATP [endoplasmic reticulum] + KLMA_50447 [endoplasmic reticulum] → 2 H+[endoplasmic reticulum] + 2 phosphate [endoplasmic reticulum] + 2 ADP [endoplasmic reticulum] + KLMA_50447_misf [endoplasmic reticulum]

3788. KLMA 50447 cycle accumulation sec acc kar2p complex (KLMA_50447_cycle_accumulation_sec_acc_Kar2p_complex)
   20 H2O[endoplasmic reticulum] + 20 ATP [endoplasmic reticulum] + KLMA_50447_misf2 [endoplasmic reticulum] → 20 H+[endoplasmic reticulum] + 20 phosphate [endoplasmic reticulum] + 20 ADP [endoplasmic reticulum] + KLMA_50447_misfolding_acc [endoplasmic reticulum]

3789. KLMA_50447_COPII_TransM_ERGL1B_sec_Sec12p_Sar1p_Sec23p_Sec24p_Bet1p_Bos1p_complex Pre budding complex forming for soluble proteins (KLMA_50447_COPII_TransM_ERGL1B_sec_Sec12p_Sar1p_Sec23p_Sec24p_Bet1p_Bos1p_complex)
   H2O[endoplasmic reticulum] + GTP [endoplasmic reticulum] + KLMA_50447 [endoplasmic reticulum] → H+[endoplasmic reticulum] + GDP [endoplasmic reticulum] + phosphate [endoplasmic reticulum] + KLMA_50447_COP_coated [endoplasmic reticulum]

3790. KLMA_50447_COPII_common_ERGLA_Sec12p_Sar1p_Sec23p_Sec24p_Erv29p COPII formation (KLMA_50447_COPII_ERGL_sec_Sec13p_Sec31p_Sec16p_Sed4p_Sec5p_Sec17p_complex)
   KLMA_50447_COP_coated [endoplasmic reticulum] → KLMA 50447 COP coated [cytoplasm]

3791. KLMA_50447_COPII_common_ERGLA_Ypt1p_Uso1p_bug1p_Bet3p_Bet5p_Trs20p_Trs23p_Trs31p_Trs33p COPII fusion (KLMA_50447_COPII_ERGL_sec_Ypt1p_Uso1p_bug1p_Bet3p_Bet5p_Trs20p_Trs23p_Trs31p_Trs33p_complex)
   H2O [cytoplasm] + GTP [cytoplasm] + KLMA 50447 COP coated [cytoplasm] → H+ [cytoplasm] + phosphate [cytoplasm] + GDP [cytoplasm] + KLMA_50447[Golgi] [Golgi]

3792. KLMA 50482 ERAD misfold sec Kar2p complex (KLMA_50482_misfold_ERAD_sec_Kar2p_complex)
   4 H2O[endoplasmic reticulum] + 4 ATP [endoplasmic reticulum] + KLMA_50482 [endoplasmic reticulum] → 4 H+[endoplasmic reticulum] + 4 phosphate [endoplasmic reticulum] + 4 ADP [endoplasmic reticulum] + KLMA_50482_misf [endoplasmic reticulum]

3793. KLMA 50482 cycle accumulation sec acc kar2p complex (KLMA_50482_cycle_accumulation_sec_acc_Kar2p_complex)
   40 H2O[endoplasmic reticulum] + 40 ATP [endoplasmic reticulum] + KLMA_50482_misf2 [endoplasmic reticulum] → 40 H+[endoplasmic reticulum] + 40 phosphate [endoplasmic reticulum] + 40 ADP [endoplasmic reticulum] + KLMA_50482_misfolding_acc [endoplasmic reticulum]

3794. KLMA_50482_COPII_TransM_ERGL1B_sec_Sec12p_Sar1p_Sec23p_Sec24p_Bet1p_Bos1p_complex Pre budding complex forming for soluble proteins (KLMA_50482_COPII_TransM_ERGL1B_sec_Sec12p_Sar1p_Sec23p_Sec24p_Bet1p_Bos1p_complex)
   H2O[endoplasmic reticulum] + GTP [endoplasmic reticulum] + KLMA_50482 [endoplasmic reticulum] → H+[endoplasmic reticulum] + GDP [endoplasmic reticulum] + phosphate [endoplasmic reticulum] + KLMA_50482_COP_coated [endoplasmic reticulum]

3795. KLMA_50482_COPII_common_ERGLA_Sec12p_Sar1p_Sec23p_Sec24p_Erv29p COPII formation (KLMA_50482_COPII_ERGL_sec_Sec13p_Sec31p_Sec16p_Sed4p_Sec5p_Sec17p_complex)
   KLMA_50482_COP_coated [endoplasmic reticulum] → KLMA 50482 COP coated [cytoplasm]

3796. KLMA_50482_COPII_common_ERGLA_Ypt1p_Uso1p_bug1p_Bet3p_Bet5p_Trs20p_Trs23p_Trs31p_Trs33p COPII fusion (KLMA_50482_COPII_ERGL_sec_Ypt1p_Uso1p_bug1p_Bet3p_Bet5p_Trs20p_Trs23p_Trs31p_Trs33p_complex)
   H2O [cytoplasm] + GTP [cytoplasm] + KLMA 50482 COP coated [cytoplasm] → H+ [cytoplasm] + phosphate [cytoplasm] + GDP [cytoplasm] + KLMA_50482[Golgi] [Golgi]

3797. KLMA_50506_OG_M1_ERNG_FLI_NG_Cwh41p_complex ER Glycan trimming I (KLMA_50506_ERNG_FLI_NG_sec_Cwh41p_complex)
   5 H2O[endoplasmic reticulum] + KLMA_50506_OG_M1_G3M9 [endoplasmic reticulum] → 5 D-glucose[endoplasmic reticulum] + KLMA_50506_OG_M1_G2M9 [endoplasmic reticulum]

3798. KLMA_50506_OG_M1_ERNG_FLII_NG_Rot2p_complex ER Glycan trimming II (KLMA_50506_ERNG_FLII_NG_sec_Rot2p_complex)
   5 H2O[endoplasmic reticulum] + KLMA_50506_OG_M1_G2M9 [endoplasmic reticulum] → 5 D-glucose[endoplasmic reticulum] + KLMA_50506_OG_M1_G1M9 [endoplasmic reticulum]

3799. KLMA_50506_OG_M1_ERNG_FLIII_NG_Rot2p_complex ER Glycan trimming III (KLMA_50506_ERNG_FLIII_NG_sec_Rot2p_complex)
   5 H2O[endoplasmic reticulum] + KLMA_50506_OG_M1_G1M9 [endoplasmic reticulum] → 5 D-glucose[endoplasmic reticulum] + KLMA_50506_OG_M1_M9 [endoplasmic reticulum]

3800. KLMA_50506_OG_M1_ERNG_FLIV_NG_Mns1p_complex ER demanosylation I (KLMA_50506_ERNG_FLIV_NG_sec_Mns1p_complex)
   5 H2O[endoplasmic reticulum] + KLMA_50506_OG_M1_M9 [endoplasmic reticulum] → 5 D-mannose [endoplasmic reticulum] + KLMA_50506_OG_M1_M8 [endoplasmic reticulum]

3801. KLMA_50506_OG_M1_M8_COPII_TransM_ERGL1B_sec_Sec12p_Sar1p_Sec23p_Sec24p_Bet1p_Bos1p_complex Pre budding complex forming for soluble proteins (KLMA_50506_COPII_TransM_ERGL1B_sec_Sec12p_Sar1p_Sec23p_Sec24p_Bet1p_Bos1p_complex)
   H2O[endoplasmic reticulum] + GTP [endoplasmic reticulum] + KLMA_50506_OG_M1_M8 [endoplasmic reticulum] → H+[endoplasmic reticulum] + GDP [endoplasmic reticulum] + phosphate [endoplasmic reticulum] + KLMA_50506_OG_M1_M8_COP_coated [endoplasmic reticulum]

3802. KLMA_50506_OG_M1_M8_COPII_common_ERGLA_Sec12p_Sar1p_Sec23p_Sec24p_Erv29p COPII formation (KLMA_50506_COPII_ERGL_sec_Sec13p_Sec31p_Sec16p_Sed4p_Sec5p_Sec17p_complex)
   KLMA_50506_OG_M1_M8_COP_coated [endoplasmic reticulum] → KLMA 50506 OG M1 M8 COP coated [cytoplasm]

3803. KLMA_50506_OG_M1_M8_COPII_common_ERGLA_Ypt1p_Uso1p_bug1p_Bet3p_Bet5p_Trs20p_Trs23p_Trs31p_Trs33p COPII fusion (KLMA_50506_COPII_ERGL_sec_Ypt1p_Uso1p_bug1p_Bet3p_Bet5p_Trs20p_Trs23p_Trs31p_Trs33p_complex)
   H2O [cytoplasm] + GTP [cytoplasm] + KLMA 50506 OG M1 M8 COP coated [cytoplasm] → H+ [cytoplasm] + phosphate [cytoplasm] + GDP [cytoplasm] + KLMA 50506 OG M1 M8[Golgi] [Golgi]

3804. KLMA 50506 OG M1 M9 ERAD misfold sec Kar2p complex (KLMA_50506_misfold_ERAD_sec_Kar2p_complex)
   22 H2O[endoplasmic reticulum] + 22 ATP [endoplasmic reticulum] + KLMA_50506_OG_M1_M9 [endoplasmic reticulum] → 22 H+[endoplasmic reticulum] + 22 phosphate [endoplasmic reticulum] + 22 ADP [endoplasmic reticulum] + KLMA_50506_OG_M1_M9_misf [endoplasmic reticulum]

3805. KLMA_50506_OG_M1_M9_ER demanosylation_s_ERAD3A_sec_Mns1p_complex (KLMA_50506_ERAD3A_sec_Mns1p_complex)
   5 H2O[endoplasmic reticulum] + KLMA_50506_OG_M1_M9_misf_G1 [endoplasmic reticulum] → 5 D-mannose [endoplasmic reticulum] + KLMA_50506_OG_M1_M9_misf_G2 [endoplasmic reticulum]

3806. KLMA_50506_OG_M1_M9_ERNG_FL_NG_Htm1p_Pdi1P complex ER demanosylation (KLMA_50506_ERAD4A_sec_Mnl1p_Pdi1p_complex)
   5 H2O[endoplasmic reticulum] + KLMA_50506_OG_M1_M9_misf_G2 [endoplasmic reticulum] → 5 D-mannose [endoplasmic reticulum] + KLMA_50506_OG_M1_M9_misf_G3 [endoplasmic reticulum]

3807. KLMA 50506 OG M1 M9 cycle accumulation sec acc kar2p complex (KLMA_50506_cycle_accumulation_sec_acc_Kar2p_complex)
   220 H2O[endoplasmic reticulum] + 220 ATP [endoplasmic reticulum] + KLMA_50506_OG_M1_M9_misf2 [endoplasmic reticulum] → 220 H+[endoplasmic reticulum] + 220 phosphate [endoplasmic reticulum] + 220 ADP [endoplasmic reticulum] + KLMA_50506_OG_M1_M9_misfolding_acc [endoplasmic reticulum]

3808. KLMA 50507 ERAD misfold sec Kar2p complex (KLMA_50507_misfold_ERAD_sec_Kar2p_complex)
   21 H2O[endoplasmic reticulum] + 21 ATP [endoplasmic reticulum] + KLMA_50507 [endoplasmic reticulum] → 21 H+[endoplasmic reticulum] + 21 phosphate [endoplasmic reticulum] + 21 ADP [endoplasmic reticulum] + KLMA_50507_misf [endoplasmic reticulum]

3809. KLMA_30124_GPI_the luminal part of the protein is attached to a GPI anchor via a phosphoethanolaminethe luminal part of the protein is attached to a GPI anchor via a phosphoethanolamine_GPIR_complex (KLMA_30124_GPIRI_sec_GPIR_complex)
   6-O-2-O-((2-aminoethyl)phosphoryl)-alpha-D-mannosyl-(1-2)-{alpha-D-mannosyl-2-O-((2-aminoethyl)phosphoryl)-(1-2)-alpha-D-mannosyl-(1-6)-2-O-((2-aminoethyl)phosphoryl)-alpha-D-mannosyl-(1-4)-alpha-D-glucosaminyl}-O-acyl-1-phosphatidyl-1D-myo-inositol [endoplasmic reticulum] + KLMA_30124 [endoplasmic reticulum] → H2O[endoplasmic reticulum] + KLMA_30124_GPI_G1 [endoplasmic reticulum]

3810. KLMA_30124_GPI_removes the acyl chain from the inositol_Bst1p (KLMA_30124_GPIRII_sec_Bst1p_complex)
   KLMA_30124_GPI_G1 [endoplasmic reticulum] → palmitate [endoplasmic reticulum membrane] + KLMA_30124_GPI_G2 [endoplasmic reticulum]

3811. KLMA 50507 cycle accumulation sec acc kar2p complex (KLMA_50507_cycle_accumulation_sec_acc_Kar2p_complex)
   210 H2O[endoplasmic reticulum] + 210 ATP [endoplasmic reticulum] + KLMA_50507_misf2 [endoplasmic reticulum] → 210 H+[endoplasmic reticulum] + 210 phosphate [endoplasmic reticulum] + 210 ADP [endoplasmic reticulum] + KLMA_50507_misfolding_acc [endoplasmic reticulum]

3812. KLMA_50507_COPII_TransM_ERGL1B_sec_Sec12p_Sar1p_Sec23p_Sec24p_Bet1p_Bos1p_complex Pre budding complex forming for soluble proteins (KLMA_50507_COPII_TransM_ERGL1B_sec_Sec12p_Sar1p_Sec23p_Sec24p_Bet1p_Bos1p_complex)
   H2O[endoplasmic reticulum] + GTP [endoplasmic reticulum] + KLMA_50507 [endoplasmic reticulum] → H+[endoplasmic reticulum] + GDP [endoplasmic reticulum] + phosphate [endoplasmic reticulum] + KLMA_50507_COP_coated [endoplasmic reticulum]

3813. KLMA_50507_COPII_common_ERGLA_Sec12p_Sar1p_Sec23p_Sec24p_Erv29p COPII formation (KLMA_50507_COPII_ERGL_sec_Sec13p_Sec31p_Sec16p_Sed4p_Sec5p_Sec17p_complex)
   KLMA_50507_COP_coated [endoplasmic reticulum] → KLMA 50507 COP coated [cytoplasm]

3814. KLMA_50507_COPII_common_ERGLA_Ypt1p_Uso1p_bug1p_Bet3p_Bet5p_Trs20p_Trs23p_Trs31p_Trs33p COPII fusion (KLMA_50507_COPII_ERGL_sec_Ypt1p_Uso1p_bug1p_Bet3p_Bet5p_Trs20p_Trs23p_Trs31p_Trs33p_complex)
   H2O [cytoplasm] + GTP [cytoplasm] + KLMA 50507 COP coated [cytoplasm] → H+ [cytoplasm] + phosphate [cytoplasm] + GDP [cytoplasm] + KLMA_50507[Golgi] [Golgi]

3815. KLMA 50550 ERAD misfold sec Kar2p complex (KLMA_50550_misfold_ERAD_sec_Kar2p_complex)
   4 H2O[endoplasmic reticulum] + 4 ATP [endoplasmic reticulum] + KLMA_50550 [endoplasmic reticulum] → 4 H+[endoplasmic reticulum] + 4 phosphate [endoplasmic reticulum] + 4 ADP [endoplasmic reticulum] + KLMA_50550_misf [endoplasmic reticulum]

3816. KLMA 50550 cycle accumulation sec acc kar2p complex (KLMA_50550_cycle_accumulation_sec_acc_Kar2p_complex)
   40 H2O[endoplasmic reticulum] + 40 ATP [endoplasmic reticulum] + KLMA_50550_misf2 [endoplasmic reticulum] → 40 H+[endoplasmic reticulum] + 40 phosphate [endoplasmic reticulum] + 40 ADP [endoplasmic reticulum] + KLMA_50550_misfolding_acc [endoplasmic reticulum]

3817. KLMA_50550_COPII_TransM_ERGL1B_sec_Sec12p_Sar1p_Sec23p_Sec24p_Bet1p_Bos1p_complex Pre budding complex forming for soluble proteins (KLMA_50550_COPII_TransM_ERGL1B_sec_Sec12p_Sar1p_Sec23p_Sec24p_Bet1p_Bos1p_complex)
   H2O[endoplasmic reticulum] + GTP [endoplasmic reticulum] + KLMA_50550 [endoplasmic reticulum] → H+[endoplasmic reticulum] + GDP [endoplasmic reticulum] + phosphate [endoplasmic reticulum] + KLMA_50550_COP_coated [endoplasmic reticulum]

3818. KLMA_50550_COPII_common_ERGLA_Sec12p_Sar1p_Sec23p_Sec24p_Erv29p COPII formation (KLMA_50550_COPII_ERGL_sec_Sec13p_Sec31p_Sec16p_Sed4p_Sec5p_Sec17p_complex)
   KLMA_50550_COP_coated [endoplasmic reticulum] → KLMA 50550 COP coated [cytoplasm]

3819. KLMA_50550_COPII_common_ERGLA_Ypt1p_Uso1p_bug1p_Bet3p_Bet5p_Trs20p_Trs23p_Trs31p_Trs33p COPII fusion (KLMA_50550_COPII_ERGL_sec_Ypt1p_Uso1p_bug1p_Bet3p_Bet5p_Trs20p_Trs23p_Trs31p_Trs33p_complex)
   H2O [cytoplasm] + GTP [cytoplasm] + KLMA 50550 COP coated [cytoplasm] → H+ [cytoplasm] + phosphate [cytoplasm] + GDP [cytoplasm] + KLMA_50550[Golgi] [Golgi]

3820. KLMA_50573_ERNG_FLI_NG_Cwh41p_complex ER Glycan trimming I (KLMA_50573_ERNG_FLI_NG_sec_Cwh41p_complex)
   2 H2O[endoplasmic reticulum] + KLMA_50573_G3M9 [endoplasmic reticulum] → 2 D-glucose[endoplasmic reticulum] + KLMA_50573_G2M9 [endoplasmic reticulum]

3821. KLMA_50573_ERNG_FLII_NG_Rot2p_complex ER Glycan trimming II (KLMA_50573_ERNG_FLII_NG_sec_Rot2p_complex)
   2 H2O[endoplasmic reticulum] + KLMA_50573_G2M9 [endoplasmic reticulum] → 2 D-glucose[endoplasmic reticulum] + KLMA_50573_G1M9 [endoplasmic reticulum]

3822. KLMA_50573_ERNG_FLIII_NG_Rot2p_complex ER Glycan trimming III (KLMA_50573_ERNG_FLIII_NG_sec_Rot2p_complex)
   2 H2O[endoplasmic reticulum] + KLMA_50573_G1M9 [endoplasmic reticulum] → 2 D-glucose[endoplasmic reticulum] + KLMA_50573_M9 [endoplasmic reticulum]

3823. KLMA_50573_ERNG_FLIV_NG_Mns1p_complex ER demanosylation I (KLMA_50573_ERNG_FLIV_NG_sec_Mns1p_complex)
   2 H2O[endoplasmic reticulum] + KLMA_50573_M9 [endoplasmic reticulum] → 2 D-mannose [endoplasmic reticulum] + KLMA_50573_M8 [endoplasmic reticulum]

3824. KLMA_50573_M8_COPII_TransM_ERGL1B_sec_Sec12p_Sar1p_Sec23p_Sec24p_Bet1p_Bos1p_complex Pre budding complex forming for soluble proteins (KLMA_50573_COPII_TransM_ERGL1B_sec_Sec12p_Sar1p_Sec23p_Sec24p_Bet1p_Bos1p_complex)
   H2O[endoplasmic reticulum] + GTP [endoplasmic reticulum] + KLMA_50573_M8 [endoplasmic reticulum] → H+[endoplasmic reticulum] + GDP [endoplasmic reticulum] + phosphate [endoplasmic reticulum] + KLMA_50573_M8_COP_coated [endoplasmic reticulum]

3825. KLMA_50573_M8_COPII_common_ERGLA_Sec12p_Sar1p_Sec23p_Sec24p_Erv29p COPII formation (KLMA_50573_COPII_ERGL_sec_Sec13p_Sec31p_Sec16p_Sed4p_Sec5p_Sec17p_complex)
   KLMA_50573_M8_COP_coated [endoplasmic reticulum] → KLMA 50573 M8 COP coated [cytoplasm]

3826. KLMA_50573_M8_COPII_common_ERGLA_Ypt1p_Uso1p_bug1p_Bet3p_Bet5p_Trs20p_Trs23p_Trs31p_Trs33p COPII fusion (KLMA_50573_COPII_ERGL_sec_Ypt1p_Uso1p_bug1p_Bet3p_Bet5p_Trs20p_Trs23p_Trs31p_Trs33p_complex)
   H2O [cytoplasm] + GTP [cytoplasm] + KLMA 50573 M8 COP coated [cytoplasm] → H+ [cytoplasm] + phosphate [cytoplasm] + GDP [cytoplasm] + KLMA 50573 M8[Golgi] [Golgi]

3827. KLMA 50573 M9 ERAD misfold sec Kar2p complex (KLMA_50573_misfold_ERAD_sec_Kar2p_complex)
   8 H2O[endoplasmic reticulum] + 8 ATP [endoplasmic reticulum] + KLMA_50573_M9 [endoplasmic reticulum] → 8 H+[endoplasmic reticulum] + 8 phosphate [endoplasmic reticulum] + 8 ADP [endoplasmic reticulum] + KLMA_50573_M9_misf [endoplasmic reticulum]

3828. KLMA_50573_M9_ER demanosylation_s_ERAD3A_sec_Mns1p_complex (KLMA_50573_ERAD3A_sec_Mns1p_complex)
   2 H2O[endoplasmic reticulum] + KLMA_50573_M9_misf_G1 [endoplasmic reticulum] → 2 D-mannose [endoplasmic reticulum] + KLMA_50573_M9_misf_G2 [endoplasmic reticulum]

3829. KLMA_50573_M9_ERNG_FL_NG_Htm1p_Pdi1P complex ER demanosylation (KLMA_50573_ERAD4A_sec_Mnl1p_Pdi1p_complex)
   2 H2O[endoplasmic reticulum] + KLMA_50573_M9_misf_G2 [endoplasmic reticulum] → 2 D-mannose [endoplasmic reticulum] + KLMA_50573_M9_misf_G3 [endoplasmic reticulum]

3830. KLMA 50573 M9 cycle accumulation sec acc kar2p complex (KLMA_50573_cycle_accumulation_sec_acc_Kar2p_complex)
   80 H2O[endoplasmic reticulum] + 80 ATP [endoplasmic reticulum] + KLMA_50573_M9_misf2 [endoplasmic reticulum] → 80 H+[endoplasmic reticulum] + 80 phosphate [endoplasmic reticulum] + 80 ADP [endoplasmic reticulum] + KLMA_50573_M9_misfolding_acc [endoplasmic reticulum]

3831. KLMA 50578 ERAD misfold sec Kar2p complex (KLMA_50578_misfold_ERAD_sec_Kar2p_complex)
   8 H2O[endoplasmic reticulum] + 8 ATP [endoplasmic reticulum] + KLMA_50578 [endoplasmic reticulum] → 8 H+[endoplasmic reticulum] + 8 phosphate [endoplasmic reticulum] + 8 ADP [endoplasmic reticulum] + KLMA_50578_misf [endoplasmic reticulum]

3832. KLMA 50578 cycle accumulation sec acc kar2p complex (KLMA_50578_cycle_accumulation_sec_acc_Kar2p_complex)
   80 H2O[endoplasmic reticulum] + 80 ATP [endoplasmic reticulum] + KLMA_50578_misf2 [endoplasmic reticulum] → 80 H+[endoplasmic reticulum] + 80 phosphate [endoplasmic reticulum] + 80 ADP [endoplasmic reticulum] + KLMA_50578_misfolding_acc [endoplasmic reticulum]

3833. KLMA_50578_s_COPII_normal_ERGL1A_sec_Sec12p_Sar1p_Sec23p_Sec24p_Erv29p_Bet1p_Bos1p_complex Pre budding complex forming for soluble proteins (KLMA_50578_COPII_normal_ERGL1A_sec_Sec12p_Sar1p_Sec23p_Sec24p_Erv29p_Bet1p_Bos1p_complex)
   H2O[endoplasmic reticulum] + GTP [endoplasmic reticulum] + KLMA_50578 [endoplasmic reticulum] → H+[endoplasmic reticulum] + GDP [endoplasmic reticulum] + phosphate [endoplasmic reticulum] + KLMA_50578_COP_coated [endoplasmic reticulum]

3834. KLMA_50578_COPII_common_ERGLA_Sec12p_Sar1p_Sec23p_Sec24p_Erv29p COPII formation (KLMA_50578_COPII_ERGL_sec_Sec13p_Sec31p_Sec16p_Sed4p_Sec5p_Sec17p_complex)
   KLMA_50578_COP_coated [endoplasmic reticulum] → KLMA 50578 COP coated [cytoplasm]

3835. KLMA_50578_COPII_common_ERGLA_Ypt1p_Uso1p_bug1p_Bet3p_Bet5p_Trs20p_Trs23p_Trs31p_Trs33p COPII fusion (KLMA_50578_COPII_ERGL_sec_Ypt1p_Uso1p_bug1p_Bet3p_Bet5p_Trs20p_Trs23p_Trs31p_Trs33p_complex)
   H2O [cytoplasm] + GTP [cytoplasm] + KLMA 50578 COP coated [cytoplasm] → H+ [cytoplasm] + phosphate [cytoplasm] + GDP [cytoplasm] + KLMA_50578[Golgi] [Golgi]

3836. KLMA 50597 ERAD misfold sec Kar2p complex (KLMA_50597_misfold_ERAD_sec_Kar2p_complex)
   H2O[endoplasmic reticulum] + ATP [endoplasmic reticulum] + KLMA_50597 [endoplasmic reticulum] → H+[endoplasmic reticulum] + phosphate [endoplasmic reticulum] + ADP [endoplasmic reticulum] + KLMA_50597_misf [endoplasmic reticulum]

3837. KLMA 50597 cycle accumulation sec acc kar2p complex (KLMA_50597_cycle_accumulation_sec_acc_Kar2p_complex)
   10 H2O[endoplasmic reticulum] + 10 ATP [endoplasmic reticulum] + KLMA_50597_misf2 [endoplasmic reticulum] → 10 H+[endoplasmic reticulum] + 10 phosphate [endoplasmic reticulum] + 10 ADP [endoplasmic reticulum] + KLMA_50597_misfolding_acc [endoplasmic reticulum]

3838. KLMA_50597_COPII_TransM_ERGL1B_sec_Sec12p_Sar1p_Sec23p_Sec24p_Bet1p_Bos1p_complex Pre budding complex forming for soluble proteins (KLMA_50597_COPII_TransM_ERGL1B_sec_Sec12p_Sar1p_Sec23p_Sec24p_Bet1p_Bos1p_complex)
   H2O[endoplasmic reticulum] + GTP [endoplasmic reticulum] + KLMA_50597 [endoplasmic reticulum] → H+[endoplasmic reticulum] + GDP [endoplasmic reticulum] + phosphate [endoplasmic reticulum] + KLMA_50597_COP_coated [endoplasmic reticulum]

3839. KLMA_50597_COPII_common_ERGLA_Sec12p_Sar1p_Sec23p_Sec24p_Erv29p COPII formation (KLMA_50597_COPII_ERGL_sec_Sec13p_Sec31p_Sec16p_Sed4p_Sec5p_Sec17p_complex)
   KLMA_50597_COP_coated [endoplasmic reticulum] → KLMA 50597 COP coated [cytoplasm]

3840. KLMA_50597_COPII_common_ERGLA_Ypt1p_Uso1p_bug1p_Bet3p_Bet5p_Trs20p_Trs23p_Trs31p_Trs33p COPII fusion (KLMA_50597_COPII_ERGL_sec_Ypt1p_Uso1p_bug1p_Bet3p_Bet5p_Trs20p_Trs23p_Trs31p_Trs33p_complex)
   H2O [cytoplasm] + GTP [cytoplasm] + KLMA 50597 COP coated [cytoplasm] → H+ [cytoplasm] + phosphate [cytoplasm] + GDP [cytoplasm] + KLMA_50597[Golgi] [Golgi]

3841. KLMA_50609_ERNG_FLI_NG_Cwh41p_complex ER Glycan trimming I (KLMA_50609_ERNG_FLI_NG_sec_Cwh41p_complex)
   3 H2O[endoplasmic reticulum] + KLMA_50609_G3M9 [endoplasmic reticulum] → 3 D-glucose[endoplasmic reticulum] + KLMA_50609_G2M9 [endoplasmic reticulum]

3842. KLMA_50609_ERNG_FLII_NG_Rot2p_complex ER Glycan trimming II (KLMA_50609_ERNG_FLII_NG_sec_Rot2p_complex)
   3 H2O[endoplasmic reticulum] + KLMA_50609_G2M9 [endoplasmic reticulum] → 3 D-glucose[endoplasmic reticulum] + KLMA_50609_G1M9 [endoplasmic reticulum]

3843. KLMA_50609_ERNG_FLIII_NG_Rot2p_complex ER Glycan trimming III (KLMA_50609_ERNG_FLIII_NG_sec_Rot2p_complex)
   3 H2O[endoplasmic reticulum] + KLMA_50609_G1M9 [endoplasmic reticulum] → 3 D-glucose[endoplasmic reticulum] + KLMA_50609_M9 [endoplasmic reticulum]

3844. KLMA_50609_ERNG_FLIV_NG_Mns1p_complex ER demanosylation I (KLMA_50609_ERNG_FLIV_NG_sec_Mns1p_complex)
   3 H2O[endoplasmic reticulum] + KLMA_50609_M9 [endoplasmic reticulum] → 3 D-mannose [endoplasmic reticulum] + KLMA_50609_M8 [endoplasmic reticulum]

3845. KLMA_50609_M8_COPII_TransM_ERGL1B_sec_Sec12p_Sar1p_Sec23p_Sec24p_Bet1p_Bos1p_complex Pre budding complex forming for soluble proteins (KLMA_50609_COPII_TransM_ERGL1B_sec_Sec12p_Sar1p_Sec23p_Sec24p_Bet1p_Bos1p_complex)
   H2O[endoplasmic reticulum] + GTP [endoplasmic reticulum] + KLMA_50609_M8 [endoplasmic reticulum] → H+[endoplasmic reticulum] + GDP [endoplasmic reticulum] + phosphate [endoplasmic reticulum] + KLMA_50609_M8_COP_coated [endoplasmic reticulum]

3846. KLMA_50609_M8_COPII_common_ERGLA_Sec12p_Sar1p_Sec23p_Sec24p_Erv29p COPII formation (KLMA_50609_COPII_ERGL_sec_Sec13p_Sec31p_Sec16p_Sed4p_Sec5p_Sec17p_complex)
   KLMA_50609_M8_COP_coated [endoplasmic reticulum] → KLMA 50609 M8 COP coated [cytoplasm]

3847. KLMA_50609_M8_COPII_common_ERGLA_Ypt1p_Uso1p_bug1p_Bet3p_Bet5p_Trs20p_Trs23p_Trs31p_Trs33p COPII fusion (KLMA_50609_COPII_ERGL_sec_Ypt1p_Uso1p_bug1p_Bet3p_Bet5p_Trs20p_Trs23p_Trs31p_Trs33p_complex)
   H2O [cytoplasm] + GTP [cytoplasm] + KLMA 50609 M8 COP coated [cytoplasm] → H+ [cytoplasm] + phosphate [cytoplasm] + GDP [cytoplasm] + KLMA 50609 M8[Golgi] [Golgi]

3848. KLMA 50609 M9 ERAD misfold sec Kar2p complex (KLMA_50609_misfold_ERAD_sec_Kar2p_complex)
   14 H2O[endoplasmic reticulum] + 14 ATP [endoplasmic reticulum] + KLMA_50609_M9 [endoplasmic reticulum] → 14 H+[endoplasmic reticulum] + 14 phosphate [endoplasmic reticulum] + 14 ADP [endoplasmic reticulum] + KLMA_50609_M9_misf [endoplasmic reticulum]

3849. KLMA_50609_M9_ER demanosylation_s_ERAD3A_sec_Mns1p_complex (KLMA_50609_ERAD3A_sec_Mns1p_complex)
   3 H2O[endoplasmic reticulum] + KLMA_50609_M9_misf_G1 [endoplasmic reticulum] → 3 D-mannose [endoplasmic reticulum] + KLMA_50609_M9_misf_G2 [endoplasmic reticulum]

3850. KLMA_50609_M9_ERNG_FL_NG_Htm1p_Pdi1P complex ER demanosylation (KLMA_50609_ERAD4A_sec_Mnl1p_Pdi1p_complex)
   3 H2O[endoplasmic reticulum] + KLMA_50609_M9_misf_G2 [endoplasmic reticulum] → 3 D-mannose [endoplasmic reticulum] + KLMA_50609_M9_misf_G3 [endoplasmic reticulum]

3851. KLMA 50609 M9 cycle accumulation sec acc kar2p complex (KLMA_50609_cycle_accumulation_sec_acc_Kar2p_complex)
   140 H2O[endoplasmic reticulum] + 140 ATP [endoplasmic reticulum] + KLMA_50609_M9_misf2 [endoplasmic reticulum] → 140 H+[endoplasmic reticulum] + 140 phosphate [endoplasmic reticulum] + 140 ADP [endoplasmic reticulum] + KLMA_50609_M9_misfolding_acc [endoplasmic reticulum]

3852. KLMA 50625 ERAD misfold sec Kar2p complex (KLMA_50625_misfold_ERAD_sec_Kar2p_complex)
   14 H2O[endoplasmic reticulum] + 14 ATP [endoplasmic reticulum] + KLMA_50625 [endoplasmic reticulum] → 14 H+[endoplasmic reticulum] + 14 phosphate [endoplasmic reticulum] + 14 ADP [endoplasmic reticulum] + KLMA_50625_misf [endoplasmic reticulum]

3853. KLMA 50625 cycle accumulation sec acc kar2p complex (KLMA_50625_cycle_accumulation_sec_acc_Kar2p_complex)
   140 H2O[endoplasmic reticulum] + 140 ATP [endoplasmic reticulum] + KLMA_50625_misf2 [endoplasmic reticulum] → 140 H+[endoplasmic reticulum] + 140 phosphate [endoplasmic reticulum] + 140 ADP [endoplasmic reticulum] + KLMA_50625_misfolding_acc [endoplasmic reticulum]

3854. KLMA_50625_COPII_TransM_ERGL1B_sec_Sec12p_Sar1p_Sec23p_Sec24p_Bet1p_Bos1p_complex Pre budding complex forming for soluble proteins (KLMA_50625_COPII_TransM_ERGL1B_sec_Sec12p_Sar1p_Sec23p_Sec24p_Bet1p_Bos1p_complex)
   H2O[endoplasmic reticulum] + GTP [endoplasmic reticulum] + KLMA_50625 [endoplasmic reticulum] → H+[endoplasmic reticulum] + GDP [endoplasmic reticulum] + phosphate [endoplasmic reticulum] + KLMA_50625_COP_coated [endoplasmic reticulum]

3855. KLMA_50625_COPII_common_ERGLA_Sec12p_Sar1p_Sec23p_Sec24p_Erv29p COPII formation (KLMA_50625_COPII_ERGL_sec_Sec13p_Sec31p_Sec16p_Sed4p_Sec5p_Sec17p_complex)
   KLMA_50625_COP_coated [endoplasmic reticulum] → KLMA 50625 COP coated [cytoplasm]

3856. KLMA_50625_COPII_common_ERGLA_Ypt1p_Uso1p_bug1p_Bet3p_Bet5p_Trs20p_Trs23p_Trs31p_Trs33p COPII fusion (KLMA_50625_COPII_ERGL_sec_Ypt1p_Uso1p_bug1p_Bet3p_Bet5p_Trs20p_Trs23p_Trs31p_Trs33p_complex)
   H2O [cytoplasm] + GTP [cytoplasm] + KLMA 50625 COP coated [cytoplasm] → H+ [cytoplasm] + phosphate [cytoplasm] + GDP [cytoplasm] + KLMA_50625[Golgi] [Golgi]

3857. KLMA_50637_GPI_removal of the unsaturated acyl chain at the sn-2 position of diacylglycerol to form lyso-GPI_Per1p (KLMA_50637_GPIRIII_sec_Per1p_complex)
   H2O[endoplasmic reticulum] + KLMA_50637_GPI_G2 [endoplasmic reticulum] → oleate [endoplasmic reticulum] + KLMA_50637_GPI_G3 [endoplasmic reticulum]

3858. KLMA_50637_GPI_G6_M9_ER demanosylation_s_ERAD3A_sec_Mns1p_complex (KLMA_50637_ERAD3A_sec_Mns1p_complex)
   2 H2O[endoplasmic reticulum] + KLMA_50637_GPI_G6_M9_misf_G1 [endoplasmic reticulum] → 2 D-mannose [endoplasmic reticulum] + KLMA_50637_GPI_G6_M9_misf_G2 [endoplasmic reticulum]

3859. KLMA_50637_GPI_G6_M9_ERNG_FL_NG_Htm1p_Pdi1P complex ER demanosylation (KLMA_50637_ERAD4A_sec_Mnl1p_Pdi1p_complex)
   2 H2O[endoplasmic reticulum] + KLMA_50637_GPI_G6_M9_misf_G2 [endoplasmic reticulum] → 2 D-mannose [endoplasmic reticulum] + KLMA_50637_GPI_G6_M9_misf_G3 [endoplasmic reticulum]

3860. KLMA 50637 GPI G6 M9 GPImisfoldII (KLMA_50637_ERAD5A)
   H2O[endoplasmic reticulum] + KLMA_50637_GPI_G6_M9_misf_G3 [endoplasmic reticulum] → 6-O-2-O-alpha-D-mannosyl-(1-2)-{alpha-D-mannosyl-2-O-((2-aminoethyl)phosphoryl)-(1-2)-alpha-D-mannosyl-(1-6)-2-O-((2-aminoethyl)phosphoryl)-alpha-D-mannosyl-(1-4)-alpha-D-glucosaminyl}-O-inositol-P-ceramide C (C26) [endoplasmic reticulum] + KLMA_50637_GPI_G6_M9_misf_G4 [endoplasmic reticulum]

3861. KLMA 50637 GPI G6 M9 cycle accumulation sec acc kar2p complex (KLMA_50637_cycle_accumulation_sec_acc_Kar2p_complex)
   140 H2O[endoplasmic reticulum] + 140 ATP [endoplasmic reticulum] + KLMA_50637_GPI_G6_M9_misf2 [endoplasmic reticulum] → 140 H+[endoplasmic reticulum] + 140 phosphate [endoplasmic reticulum] + 140 ADP [endoplasmic reticulum] + KLMA_50637_GPI_G6_M9_misfolding_acc [endoplasmic reticulum]

3862. KLMA_60002_ERNG_FLI_NG_Cwh41p_complex ER Glycan trimming I (KLMA_60002_ERNG_FLI_NG_sec_Cwh41p_complex)
   H2O[endoplasmic reticulum] + KLMA_60002_G3M9 [endoplasmic reticulum] → D-glucose[endoplasmic reticulum] + KLMA_60002_G2M9 [endoplasmic reticulum]

3863. KLMA_60002_ERNG_FLII_NG_Rot2p_complex ER Glycan trimming II (KLMA_60002_ERNG_FLII_NG_sec_Rot2p_complex)
   H2O[endoplasmic reticulum] + KLMA_60002_G2M9 [endoplasmic reticulum] → D-glucose[endoplasmic reticulum] + KLMA_60002_G1M9 [endoplasmic reticulum]

3864. KLMA_60002_ERNG_FLIII_NG_Rot2p_complex ER Glycan trimming III (KLMA_60002_ERNG_FLIII_NG_sec_Rot2p_complex)
   H2O[endoplasmic reticulum] + KLMA_60002_G1M9 [endoplasmic reticulum] → D-glucose[endoplasmic reticulum] + KLMA_60002_M9 [endoplasmic reticulum]

3865. KLMA_60002_ERNG_FLIV_NG_Mns1p_complex ER demanosylation I (KLMA_60002_ERNG_FLIV_NG_sec_Mns1p_complex)
   H2O[endoplasmic reticulum] + KLMA_60002_M9 [endoplasmic reticulum] → D-mannose [endoplasmic reticulum] + KLMA_60002_M8 [endoplasmic reticulum]

3866. KLMA_60002_M8_s_COPII_normal_ERGL1A_sec_Sec12p_Sar1p_Sec23p_Sec24p_Erv29p_Bet1p_Bos1p_complex Pre budding complex forming for soluble proteins (KLMA_60002_COPII_normal_ERGL1A_sec_Sec12p_Sar1p_Sec23p_Sec24p_Erv29p_Bet1p_Bos1p_complex)
   H2O[endoplasmic reticulum] + GTP [endoplasmic reticulum] + KLMA_60002_M8 [endoplasmic reticulum] → H+[endoplasmic reticulum] + GDP [endoplasmic reticulum] + phosphate [endoplasmic reticulum] + KLMA_60002_M8_COP_coated [endoplasmic reticulum]

3867. KLMA_60002_M8_COPII_common_ERGLA_Sec12p_Sar1p_Sec23p_Sec24p_Erv29p COPII formation (KLMA_60002_COPII_ERGL_sec_Sec13p_Sec31p_Sec16p_Sed4p_Sec5p_Sec17p_complex)
   KLMA_60002_M8_COP_coated [endoplasmic reticulum] → KLMA 60002 M8 COP coated [cytoplasm]